Biosynthesis of amino acids - Helicobacter suis
KEGG pathway hsh01230
Organism: Helicobacter suis (Prokaryotes > Bacteria > Campylobacterota > Helicobacter)
Genes are placed on KEGG's reference pathway by orthology. The organism may not use every step.
Class: Pathway map

This map presents a modular architecture of the biosynthesis pathways of twenty amino acids, which may be viewed as consisting of the core part and its extensions. The core part is the KEGG module for conversion of three-carbon compounds from glyceraldehyde-3P to pyruvate, together with the pathways around serine and glycine. This KEGG module is the most conserved one in the KEGG MODULE database and is found in almost all the completely sequenced genomes. The extensions are the pathways containing the reaction modules RM001, RM033, RM032, and RM002 for biosynthesis of branched-chain amino acids (left) and basic amino acids (bottom), and the pathways for biosynthesis of histidine and aromatic amino acids (top right). It is interesting to note that the so-called essential amino acids that cannot be synthesized in human and other organisms generally appear in these extensions. Furthermore, the bottom extension of basic amino acids appears to be most divergent containing multiple pathways for lysine biosynthesis and multiple gene sets for arginine biosynthesis.

## Tryptophan biosynthesis, chorismate => tryptophan (module M00023, complete in this genome)
(1) Chorismate => Anthranilate. Chorismate + Ammonia <=> Anthranilate + Pyruvate + H2O (R00985, EC 4.1.3.27). Catalysed by anthranilate synthase component I: trpE (NHP194022_09330); anthranilate synthase component II: trpG (NHP194022_09340). Alternatively: Chorismate + L-Glutamine <=> Anthranilate + Pyruvate + L-Glutamate (R00986, EC 4.1.3.27). Catalysed by anthranilate synthase component I: trpE; anthranilate synthase component II: trpG.
(2) Anthranilate => N-(5-Phospho-D-ribosyl)anthranilate. N-(5-Phospho-D-ribosyl)anthranilate + Diphosphate <=> Anthranilate + 5-Phospho-alpha-D-ribose 1-diphosphate (R01073, EC 2.4.2.18). Catalysed by anthranilate phosphoribosyltransferase: trpD (NHP194022_08670).
(3) N-(5-Phospho-D-ribosyl)anthranilate <=> 1-(2-Carboxyphenylamino)-1-deoxy-D-ribulose 5-phosphate (R03509, EC 5.3.1.24). Catalysed by indole-3-glycerol phosphate synthase / phosphoribosylanthranilate isomerase: trpC (NHP194022_08680).
(4) 1-(2-Carboxyphenylamino)-1-deoxy-D-ribulose 5-phosphate => Indoleglycerol phosphate. 1-(2-Carboxyphenylamino)-1-deoxy-D-ribulose 5-phosphate <=> Indoleglycerol phosphate + CO2 + H2O (R03508, EC 4.1.1.48). Catalysed by indole-3-glycerol phosphate synthase: NHP194022_14490; indole-3-glycerol phosphate synthase / phosphoribosylanthranilate isomerase: trpC.
(5) Indoleglycerol phosphate => L-Tryptophan. L-Serine + Indoleglycerol phosphate <=> L-Tryptophan + D-Glyceraldehyde 3-phosphate + H2O (R02722, EC 4.2.1.20). Catalysed by tryptophan synthase alpha chain: trpA (NHP194022_04730); tryptophan synthase beta chain: trpB (NHP194022_08690).

## Threonine biosynthesis, aspartate => homoserine => threonine (module M00018, complete in this genome)
(1) L-Aspartate => 4-Phospho-L-aspartate. ATP + L-Aspartate <=> ADP + 4-Phospho-L-aspartate (R00480, EC 2.7.2.4). Catalysed by aspartate kinase: lysC (NHP194022_06290).
(2) 4-Phospho-L-aspartate => L-Aspartate 4-semialdehyde. L-Aspartate 4-semialdehyde + Orthophosphate + NADP+ <=> 4-Phospho-L-aspartate + NADPH + H+ (R02291, EC 1.2.1.11). Catalysed by aspartate-semialdehyde dehydrogenase: asd (NHP194022_04390).
(3) L-Aspartate 4-semialdehyde => L-Homoserine. L-Homoserine + NAD+ <=> L-Aspartate 4-semialdehyde + NADH + H+ (R01773, EC 1.1.1.3). Catalysed by homoserine dehydrogenase: hom (NHP194022_01640). Alternatively: L-Homoserine + NADP+ <=> L-Aspartate 4-semialdehyde + NADPH + H+ (R01775, EC 1.1.1.3). Catalysed by homoserine dehydrogenase: hom.
(4) L-Homoserine => O-Phospho-L-homoserine. ATP + L-Homoserine <=> ADP + O-Phospho-L-homoserine (R01771, EC 2.7.1.39). Catalysed by homoserine kinase: thrB (NHP194022_00120).
(5) O-Phospho-L-homoserine => L-Threonine. O-Phospho-L-homoserine + H2O <=> L-Threonine + Orthophosphate (R01466, EC 4.2.3.1). Catalysed by threonine synthase: thrC (NHP194022_01940).

## Pentose phosphate pathway, non-oxidative phase, fructose-6P => ribose-5P (module M00007, complete in this genome)
(1) D-Fructose 6-phosphate + D-Glyceraldehyde 3-phosphate <=> D-Erythrose 4-phosphate + D-Xylulose 5-phosphate (R01067, EC 2.2.1.1). Catalysed by transketolase: tktA (NHP194022_01570).
(2) D-Erythrose 4-phosphate + D-Fructose 6-phosphate <=> Sedoheptulose 7-phosphate + D-Glyceraldehyde 3-phosphate. Sedoheptulose 7-phosphate + D-Glyceraldehyde 3-phosphate <=> D-Erythrose 4-phosphate + D-Fructose 6-phosphate (R08575, EC 2.2.1.2). Catalysed by transaldolase: tal (NHP194022_11250).
(3) Sedoheptulose 7-phosphate + D-Glyceraldehyde 3-phosphate <=> D-Ribose 5-phosphate + D-Xylulose 5-phosphate (R01641, EC 2.2.1.1). Catalysed by transketolase: tktA.
(4) D-Xylulose 5-phosphate <=> D-Ribulose 5-phosphate. D-Ribulose 5-phosphate <=> D-Xylulose 5-phosphate (R01529, EC 5.1.3.1). Catalysed by ribulose-phosphate 3-epimerase: rpe (NHP194022_12640).
(5) D-Ribulose 5-phosphate <=> D-Ribose 5-phosphate. D-Ribose 5-phosphate <=> D-Ribulose 5-phosphate (R01056, EC 5.3.1.6). Catalysed by ribose 5-phosphate isomerase B: lacA (NHP194022_15320).

## Citrate cycle, first carbon oxidation, oxaloacetate => 2-oxoglutarate (module M00010, complete in this genome)
(1) Oxaloacetate + Acetyl-CoA => Citrate. Citrate + CoA <=> Acetyl-CoA + H2O + Oxaloacetate (R00351, EC 2.3.3.1, 2.3.3.5). Catalysed by citrate synthase: gltA_1 (NHP194022_04000); 2-methylcitrate synthase: gltA_2 (NHP194022_12920).
(2) Citrate => Isocitrate. Citrate <=> cis-Aconitate + H2O (R01325, EC 4.2.1.3). Catalysed by aconitate hydratase 2 / 2-methylisocitrate dehydratase: acnB (NHP194022_05530). Then: Isocitrate <=> cis-Aconitate + H2O (R01900, EC 4.2.1.3). Catalysed by aconitate hydratase 2 / 2-methylisocitrate dehydratase: acnB. Alternatively: Citrate <=> Isocitrate (R01324, EC 4.2.1.3). Catalysed by aconitate hydratase 2 / 2-methylisocitrate dehydratase: acnB.
(3) Isocitrate => 2-Oxoglutarate. Isocitrate + NADP+ <=> Oxalosuccinate + NADPH + H+ (R01899, EC 1.1.1.42). Catalysed by isocitrate dehydrogenase: icd (NHP194022_04010). Then: Oxalosuccinate <=> 2-Oxoglutarate + CO2 (R00268, EC 1.1.1.42). Catalysed by isocitrate dehydrogenase: icd. Alternatively: Isocitrate + NADP+ <=> 2-Oxoglutarate + CO2 + NADPH + H+ (R00267, EC 1.1.1.42). Catalysed by isocitrate dehydrogenase: icd.

## Cysteine biosynthesis, serine => cysteine (module M00021, complete in this genome)
(1) L-Serine => O-Acetyl-L-serine. L-Serine + Acetyl-CoA <=> O-Acetyl-L-serine + CoA (R00586, EC 2.3.1.30). Catalysed by serine O-acetyltransferase: cysE (NHP194022_13950).
(2) O-Acetyl-L-serine + Hydrogen sulfide => L-Cysteine. O-Acetyl-L-serine + Hydrogen sulfide <=> L-Cysteine + Acetate (R00897, EC 2.5.1.47). Catalysed by cysteine synthase: cysK_1 (NHP194022_07890), cysK_2 (NHP194022_13940).

## Lysine biosynthesis, succinyl-DAP pathway, aspartate => lysine (module M00016, partly present)
(1) L-Aspartate => 4-Phospho-L-aspartate. Reaction R00480 (lysC), as in step 1 of module M00018.
(2) 4-Phospho-L-aspartate => L-Aspartate 4-semialdehyde. Reaction R02291 (asd), as in step 2 of module M00018.
(3) L-Aspartate 4-semialdehyde => (2S,4S)-4-Hydroxy-2,3,4,5-tetrahydrodipicolinate. L-Aspartate 4-semialdehyde + Pyruvate <=> (2S,4S)-4-Hydroxy-2,3,4,5-tetrahydrodipicolinate + H2O (R10147, EC 4.3.3.7). Catalysed by 4-hydroxy-tetrahydrodipicolinate synthase: dapA (NHP194022_15120).
(4) (2S,4S)-4-Hydroxy-2,3,4,5-tetrahydrodipicolinate => 2,3,4,5-Tetrahydrodipicolinate. 2,3,4,5-Tetrahydrodipicolinate + NAD+ + H2O <=> (2S,4S)-4-Hydroxy-2,3,4,5-tetrahydrodipicolinate + NADH + H+ (R04198, EC 1.17.1.8). Catalysed by 4-hydroxy-tetrahydrodipicolinate reductase: dapB (NHP194022_01600). Alternatively: 2,3,4,5-Tetrahydrodipicolinate + NADP+ + H2O <=> (2S,4S)-4-Hydroxy-2,3,4,5-tetrahydrodipicolinate + NADPH + H+ (R04199, EC 1.17.1.8). Catalysed by 4-hydroxy-tetrahydrodipicolinate reductase: dapB.
(5) 2,3,4,5-Tetrahydrodipicolinate => N-Succinyl-2-L-amino-6-oxoheptanedioate. Succinyl-CoA + 2,3,4,5-Tetrahydrodipicolinate + H2O <=> CoA + N-Succinyl-2-L-amino-6-oxoheptanedioate (R04365, EC 2.3.1.117). Catalysed by 2,3,4,5-tetrahydropyridine-2,6-dicarboxylate N-succinyltransferase: dapD (NHP194022_00810).
(6) N-Succinyl-2-L-amino-6-oxoheptanedioate => N-Succinyl-LL-2,6-diaminoheptanedioate. Reaction R04475. No gene is listed for this step.
(7) N-Succinyl-LL-2,6-diaminoheptanedioate => LL-2,6-Diaminoheptanedioate. N-Succinyl-LL-2,6-diaminoheptanedioate + H2O <=> Succinate + LL-2,6-Diaminoheptanedioate (R02734, EC 3.5.1.18). Catalysed by succinyl-diaminopimelate desuccinylase: dapE (NHP194022_15420).
(8) LL-2,6-Diaminoheptanedioate <=> meso-2,6-Diaminoheptanedioate (R02735, EC 5.1.1.7). Catalysed by diaminopimelate epimerase: dapF (NHP194022_03760).
(9) meso-2,6-Diaminoheptanedioate => L-Lysine. meso-2,6-Diaminoheptanedioate <=> L-Lysine + CO2 (R00451, EC 4.1.1.20). Catalysed by diaminopimelate decarboxylase: NHP194022_07190.

## Valine/isoleucine biosynthesis, pyruvate => valine / 2-oxobutanoate => isoleucine (module M00019, partly present)
(1) Pyruvate => (S)-2-Acetolactate. Reaction R00226. No gene is listed for this step.
(2) (S)-2-Acetolactate <=> 3-Hydroxy-3-methyl-2-oxobutanoic acid (R05071, EC 1.1.1.86). Catalysed by ketol-acid reductoisomerase: ilvC (NHP194022_01770).
(3) 3-Hydroxy-3-methyl-2-oxobutanoic acid => (R)-2,3-Dihydroxy-3-methylbutanoate. (R)-2,3-Dihydroxy-3-methylbutanoate + NADP+ <=> 3-Hydroxy-3-methyl-2-oxobutanoic acid + NADPH + H+ (R04440, EC 1.1.1.86). Catalysed by ketol-acid reductoisomerase: ilvC.
- Alternative to steps 2-3: (S)-2-Acetolactate => (R)-2,3-Dihydroxy-3-methylbutanoate. (R)-2,3-Dihydroxy-3-methylbutanoate + NADP+ <=> (S)-2-Acetolactate + NADPH + H+ (R04439, EC 1.1.1.86). Catalysed by ketol-acid reductoisomerase: ilvC.
(4) (R)-2,3-Dihydroxy-3-methylbutanoate => 3-Methyl-2-oxobutanoic acid. Reaction R04441. No gene is listed for this step.
(5) 3-Methyl-2-oxobutanoic acid <=> L-Valine. L-Valine + 2-Oxoglutarate <=> 3-Methyl-2-oxobutanoic acid + L-Glutamate (R01214, EC 2.6.1.42). Catalysed by branched-chain amino acid aminotransferase: ilvE (NHP194022_14360).
(6) New starting compound: 2-Oxobutanoate => (S)-2-Aceto-2-hydroxybutanoate. Reaction R08648. No gene is listed for this step.
(7) (S)-2-Aceto-2-hydroxybutanoate <=> (R)-3-Hydroxy-3-methyl-2-oxopentanoate (R05069, EC 1.1.1.86). Catalysed by ketol-acid reductoisomerase: ilvC.
(8) (R)-3-Hydroxy-3-methyl-2-oxopentanoate => (R)-2,3-Dihydroxy-3-methylpentanoate. (R)-2,3-Dihydroxy-3-methylpentanoate + NADP+ <=> (R)-3-Hydroxy-3-methyl-2-oxopentanoate + NADPH + H+ (R05068, EC 1.1.1.86). Catalysed by ketol-acid reductoisomerase: ilvC.
(9) (R)-2,3-Dihydroxy-3-methylpentanoate => (S)-3-Methyl-2-oxopentanoic acid. Reaction R05070. No gene is listed for this step.
(10) (S)-3-Methyl-2-oxopentanoic acid <=> L-Isoleucine. L-Isoleucine + 2-Oxoglutarate <=> (S)-3-Methyl-2-oxopentanoic acid + L-Glutamate (R02199, EC 2.6.1.42). Catalysed by branched-chain amino acid aminotransferase: ilvE.

## Shikimate pathway, phosphoenolpyruvate + erythrose-4P => chorismate (module M00022, partly present)
(1) Phosphoenolpyruvate + D-Erythrose 4-phosphate => 2-Dehydro-3-deoxy-D-arabino-heptonate 7-phosphate. Phosphoenolpyruvate + D-Erythrose 4-phosphate + H2O <=> 2-Dehydro-3-deoxy-D-arabino-heptonate 7-phosphate + Orthophosphate (R01826, EC 2.5.1.54). Catalysed by 3-deoxy-7-phosphoheptulonate synthase: aroF (NHP194022_09700).
(2) 2-Dehydro-3-deoxy-D-arabino-heptonate 7-phosphate => 3-Dehydroquinate. 2-Dehydro-3-deoxy-D-arabino-heptonate 7-phosphate <=> 3-Dehydroquinate + Orthophosphate (R03083, EC 4.2.3.4). Catalysed by 3-dehydroquinate synthase: aroB (NHP194022_05680).
(3) 3-Dehydroquinate => 3-Dehydroshikimate. 3-Dehydroquinate <=> 3-Dehydroshikimate + H2O (R03084, EC 4.2.1.10). Catalysed by 3-dehydroquinate dehydratase II: aroQ (NHP194022_17070).
(4) 3-Dehydroshikimate => Shikimate. Shikimate + NADP+ <=> 3-Dehydroshikimate + NADPH + H+ (R02413, EC 1.1.1.25). Catalysed by shikimate dehydrogenase: aroE (NHP194022_09460).
(5) Shikimate => Shikimate 3-phosphate. ATP + Shikimate <=> ADP + Shikimate 3-phosphate (R02412, EC 2.7.1.71). Catalysed by shikimate kinase: aroK (NHP194022_04910).
(6) Shikimate 3-phosphate => 5-O-(1-Carboxyvinyl)-3-phosphoshikimate. Phosphoenolpyruvate + Shikimate 3-phosphate <=> Orthophosphate + 5-O-(1-Carboxyvinyl)-3-phosphoshikimate (R03460, EC 2.5.1.19). Catalysed by 3-phosphoshikimate 1-carboxyvinyltransferase: aroA (NHP194022_14030).
(7) 5-O-(1-Carboxyvinyl)-3-phosphoshikimate => Chorismate. Reaction R01714. No gene is listed for this step.

## Glycolysis, core module involving three-carbon compounds (module M00002, partly present)
(1) Glycerone phosphate <=> D-Glyceraldehyde 3-phosphate. D-Glyceraldehyde 3-phosphate <=> Glycerone phosphate (R01015, EC 5.3.1.1). Catalysed by triosephosphate isomerase (TIM): tpiA (NHP194022_14140).
(2) D-Glyceraldehyde 3-phosphate <=> 3-Phospho-D-glyceroyl phosphate. D-Glyceraldehyde 3-phosphate + Orthophosphate + NAD+ <=> 3-Phospho-D-glyceroyl phosphate + NADH + H+ (R01061, EC 1.2.1.12). Catalysed by glyceraldehyde 3-phosphate dehydrogenase (phosphorylating): gapAS (NHP194022_12420), gap (NHP194022_12550).
(3) 3-Phospho-D-glyceroyl phosphate <=> 3-Phospho-D-glycerate. ATP + 3-Phospho-D-glycerate <=> ADP + 3-Phospho-D-glyceroyl phosphate (R01512, EC 2.7.2.3). Catalysed by phosphoglycerate kinase: pgk (NHP194022_12560).
(4) 3-Phospho-D-glycerate <=> 2-Phospho-D-glycerate. 2-Phospho-D-glycerate <=> 3-Phospho-D-glycerate (R01518, EC 5.4.2.12). Catalysed by 2,3-bisphosphoglycerate-independent phosphoglycerate mutase: pgm (NHP194022_02310).
(5) 2-Phospho-D-glycerate <=> Phosphoenolpyruvate. 2-Phospho-D-glycerate <=> Phosphoenolpyruvate + H2O (R00658, EC 4.2.1.11). Catalysed by enolase 1/2/3: eno (NHP194022_04900).
(6) Phosphoenolpyruvate => Pyruvate. Reaction R00200. No gene is listed for this step.

## Serine biosynthesis, glycerate-3P => serine (module M00020, partly present)
(1) 3-Phospho-D-glycerate <=> 3-Phosphonooxypyruvate. 3-Phospho-D-glycerate + NAD+ <=> 3-Phosphonooxypyruvate + NADH + H+ (R01513, EC 1.1.1.95). Catalysed by D-3-phosphoglycerate dehydrogenase / 2-oxoglutarate reductase: serA (NHP194022_09020).
(2) 3-Phosphonooxypyruvate <=> O-Phospho-L-serine. Reaction R04173. No gene is listed for this step.
(3) O-Phospho-L-serine => L-Serine. O-Phospho-L-serine + H2O <=> L-Serine + Orthophosphate (R00582, EC 3.1.3.3). Catalysed by phosphoserine phosphatase: serB (NHP194022_07760).

## Further reactions
- L-Cystathionine => L-Homocysteine. L-Cystathionine + H2O <=> L-Homocysteine + Ammonia + Pyruvate (R01286, EC 4.4.1.13). Catalysed by cysteine-S-conjugate beta-lyase: metB (NHP194022_07880).
- L-Methionine => S-Adenosyl-L-methionine. Orthophosphate + Diphosphate + S-Adenosyl-L-methionine <=> ATP + L-Methionine + H2O (R00177, EC 2.5.1.6). Catalysed by S-adenosylmethionine synthetase: metK (NHP194022_07440).
- S-Ribosyl-L-homocysteine => L-Homocysteine. S-Ribosyl-L-homocysteine <=> (S)-4,5-Dihydroxypentane-2,3-dione + L-Homocysteine (R01291, EC 4.4.1.21). Catalysed by S-ribosylhomocysteine lyase: luxS (NHP194022_07870).
- L-Arginine => L-Ornithine + Urea. L-Arginine + H2O <=> L-Ornithine + Urea (R00551, EC 3.5.3.1). Catalysed by arginase: rocF (NHP194022_05700).
- D-Fructose 1,6-bisphosphate <=> D-Glyceraldehyde 3-phosphate. D-Fructose 1,6-bisphosphate <=> Glycerone phosphate + D-Glyceraldehyde 3-phosphate (R01068, EC 4.1.2.13). Catalysed by fructose-bisphosphate aldolase, class II: fba (NHP194022_11830).
- (S)-1-Pyrroline-5-carboxylate => L-Proline. L-Proline + NADP+ <=> (S)-1-Pyrroline-5-carboxylate + NADPH + H+ (R01251, EC 1.5.1.2). Catalysed by pyrroline-5-carboxylate reductase: proC (NHP194022_11570).
- Phenylpyruvate => L-Phenylalanine. L-Phenylalanine + 2-Oxoglutarate <=> Phenylpyruvate + L-Glutamate (R00694, EC 2.6.1.1). Catalysed by aspartate aminotransferase: aspB (NHP194022_00290).
- Prephenate => 3-(4-Hydroxyphenyl)pyruvate. Prephenate + NAD+ <=> 3-(4-Hydroxyphenyl)pyruvate + CO2 + NADH + H+ (R01728, EC 1.3.1.12). Catalysed by prephenate dehydrogenase: tyrA (NHP194022_11610).
- 3-(4-Hydroxyphenyl)pyruvate => L-Tyrosine. L-Tyrosine + 2-Oxoglutarate <=> 3-(4-Hydroxyphenyl)pyruvate + L-Glutamate (R00734, EC 2.6.1.1). Catalysed by aspartate aminotransferase: aspB.
- D-Ribose 5-phosphate => 5-Phospho-alpha-D-ribose 1-diphosphate. ATP + D-Ribose 5-phosphate <=> AMP + 5-Phospho-alpha-D-ribose 1-diphosphate (R01049, EC 2.7.6.1). Catalysed by ribose-phosphate pyrophosphokinase: prsA (NHP194022_15190).
- L-Aspartate <=> Oxaloacetate. L-Aspartate + 2-Oxoglutarate <=> Oxaloacetate + L-Glutamate (R00355, EC 2.6.1.1). Catalysed by aspartate aminotransferase: aspB.
- L-Glutamate => L-Glutamine. ATP + L-Glutamate + Ammonia <=> ADP + Orthophosphate + L-Glutamine (R00253, EC 6.3.1.2). Catalysed by glutamine synthetase: glnA (NHP194022_02690).
- Glycine <=> L-Serine. 5,10-Methylenetetrahydrofolate + Glycine + H2O <=> Tetrahydrofolate + L-Serine (R00945, EC 2.1.2.1). Catalysed by glycine hydroxymethyltransferase: glyA (NHP194022_03690).
- L-Serine => Pyruvate. L-Serine <=> Pyruvate + Ammonia (R00220, EC 4.3.1.17). Catalysed by L-serine dehydratase: sdaA (NHP194022_06240).
- (S)-1-Pyrroline-5-carboxylate => L-Proline. L-Proline + NAD+ <=> (S)-1-Pyrroline-5-carboxylate + NADH + H+ (R01248, EC 1.5.1.2). Catalysed by pyrroline-5-carboxylate reductase: proC.
- O-Phospho-L-serine => L-Cysteine. O-Phospho-L-serine + Hydrogen sulfide <=> L-Cysteine + Orthophosphate (R07274, EC 2.5.1.47). Catalysed by cysteine synthase: cysK_1, cysK_2.
- L-Leucine <=> 4-Methyl-2-oxopentanoate. L-Leucine + 2-Oxoglutarate <=> 4-Methyl-2-oxopentanoate + L-Glutamate (R01090, EC 2.6.1.42). Catalysed by branched-chain amino acid aminotransferase: ilvE.

## Modules complete in this genome
- Cysteine biosynthesis, serine => cysteine (M00021)
- Tryptophan biosynthesis, chorismate => tryptophan (M00023)
- Citrate cycle, first carbon oxidation, oxaloacetate => 2-oxoglutarate (M00010)
- PRPP biosynthesis, ribose-5P => PRPP (M00005)
- Pentose phosphate pathway, non-oxidative phase, fructose-6P => ribose-5P (M00007)
- Threonine biosynthesis, aspartate => homoserine => threonine (M00018)
